draft (petemeng/metagenomics-best-practices): Nucleotides
Organism: an organism or community that the file does not name
3 reactions and 3 genes.
The model file names no subsystems; reactions are grouped by the subsystem or pathway that their identifiers have in BiGG, VMH, KEGG or MetaCyc, so a group may be only a fragment of its pathway.

1. Adenylate kinase (d form)
   DAMP + DATP ⇌ 2 DADP  (cytosol)
   Genes: SGB_016__k141_4206_22

2. ADPglucose diphosphatase, EC 3.6.1.13, 3.6.1.21, 3.6.1.9
   ADPglucose + H2O → AMP + D-Glucose 1-phosphate + 2 H+  (cytosol)

3. Sulfate adenylyltransferase, EC 2.7.7.4
   ATP + H+ + Sulfate → Adenosine 5'-phosphosulfate + Diphosphate  (cytosol)
   Genes: SGB_016__k141_39106_44 or (SGB_016__k141_39106_44 and SGB_016__k141_39106_45)

Genes: SGB_016__k141_4206_22, SGB_016__k141_39106_44, SGB_016__k141_39106_45